blankName (saracardoso/Metabolic_Models): Pyruvate metabolism
Organism: Homo sapiens
33 reactions and 47 genes.

1. MAR01568, EC 1.2.1.4, 1.2.1.5
   acetaldehyde + H2O + NAD+ => acetate + 2 H+ + NADH  (cytosol)
   Genes: ALDH3B1 or ALDH3A1 or ALDH3B2 or ALDH1A3
   Evidence: PMID 11790142, 2060039, 2549038, 4387261, 8155713, 8328987
   Rhea 25295, 25294; KEGG R00710; MetaNetX MNXR95749 Closed in the default model.

2. MAR04087, EC 1.1.1.38, 1.1.1.39
   malate + NAD+ => CO2 + NADH + pyruvate  (mitochondria)
   Genes: ME2 or ME3
   Evidence: PMID 15989682, 16171388, 4407365, 4778267, 7757881, 8106447
   KEGG R00214; MetaNetX MNXR101446 Closed in the default model.

3. MAR04143, EC 6.4.1.1
   ATP + HCO3- + pyruvate => ADP + H+ + OAA + Pi  (mitochondria)
   Genes: PC
   Evidence: PMID 12437512, 7918683
   Rhea 20845, 20844; KEGG R00344; MetaNetX MNXR102391

4. MAR04103, EC 4.1.1.32
   GTP + OAA => CO2 + GDP + PEP  (mitochondria)
   Genes: PCK2
   Evidence: PMID 11851336, 14505680, 728402, 8325643, 8645161
   Rhea 10389, 10388; KEGG R00431; MetaNetX MNXR102487 Closed in the default model.

5. MAR04280, EC 1.1.1.27
   H+ + NADH + pyruvate => L-lactate + NAD+  (mitochondria)
   Genes: LDHB or LDHA or UEVLD or LDHC or LDHAL6A or LDHAL6B
   Evidence: PMID 12042361, 17045662, 7449128, 9927705, 18253497
   KEGG R00703; MetaNetX MNXR101040 Closed in the default model.

6. MAR04089, EC 1.1.1.38, 1.1.1.40
   malate + NADP+ => CO2 + NADPH + pyruvate  (cytosol)
   Genes: RWDD2A or ME1
   Evidence: PMID 15989682, 16171388, 1935931, 4407365, 4778267, 7757881, 8106447
   KEGG R00216; MetaNetX MNXR101443 Closed in the default model.

7. MAR08512, EC 1.1.2.4
   D-lactate + NAD+ <=> H+ + NADH + pyruvate  (cytosol)
   Genes: LDHD
   KEGG R00704; MetaNetX MNXR101037

8. MAR04091, EC 1.1.1.38, 1.1.1.40
   malate + NADP+ => CO2 + NADPH + pyruvate  (mitochondria)
   Genes: ME2 or ME3
   Evidence: PMID 15989682, 16171388, 1935931, 4407365, 4778267, 7757881, 8106447
   KEGG R00216; MetaNetX MNXR101443 Closed in the default model.

9. MAR04093, EC 3.1.2.1
   acetyl-CoA + H2O => acetate + CoA + H+  (cytosol)
   Genes: ACOT12
   Evidence: PMID 11322891, 12545200, 16951743, 34392, 6151837, 7696329
   Rhea 20290, 20289; KEGG R00227; MetaNetX MNXR95363 Closed in the default model.

10. MAR04095, EC 3.1.2.1
   acetyl-CoA + H2O => acetate + CoA + H+  (mitochondria)
   Genes: ACOT12
   Evidence: PMID 11322891, 12545200, 16951743, 34392, 6151837, 7696329
   Rhea 20290, 20289; KEGG R00227; MetaNetX MNXR95363 Closed in the default model.

11. MAR04101, EC 4.1.1.32
   GTP + OAA => CO2 + GDP + PEP  (cytosol)
   Genes: PCK1
   Evidence: PMID 11851336, 14505680, 728402, 8325643, 8645161
   Rhea 10389, 10388; KEGG R00431; MetaNetX MNXR102487

12. MAR04193, EC 2.7.1.40
   CDP + H+ + PEP => CTP + pyruvate  (cytosol)
   Genes: PKM or PKLR
   Evidence: PMID 1009117, 7154942
   Rhea 56954, 56952; KEGG R00572; MetaNetX MNXR103373 Closed in the default model.

13. MAR08498
   acetone + H+ + NADPH + O2 => H2O + hydroxyacetone + NADP+  (cytosol)
   Genes: CYP2E1
   MetaNetX MNXR95423 Closed in the default model.

14. MAR08499
   H+ + hydroxyacetone + NADPH + O2 => 2 H2O + methylglyoxal + NADP+  (cytosol)
   Genes: CYP2E1
   MetaNetX MNXR95422 Closed in the default model.

15. MAR03853, EC 4.4.1.5
   GSH + methylglyoxal => (R)-S-lactoylglutathione  (cytosol)
   Genes: GLO1 or GLOD4
   Rhea 19071, 19069; KEGG R02530; MetaNetX MNXR100355

16. MAR03857, EC 3.1.2.6
   (R)-S-lactoylglutathione + H2O => D-lactate + GSH + H+  (cytosol)
   Genes: HAGH or HAGHL
   KEGG R01736; MetaNetX MNXR100353

17. MAR03859, EC 1.1.2.4
   D-lactate [cytosol] + 2 ferricytochrome C [mitochondria] => 2 ferrocytochrome C [mitochondria] + 2 H+ [cytosol] + pyruvate [cytosol]
   Genes: LDHD or CYB5D1
   KEGG R00197; MetaNetX MNXR106428 Closed in the default model.

18. MAR08502, EC 1.1.1.1
   (R)-S-lactoylglutathione + H+ + NADH <=> D-lactaldehyde + GSH + NAD+  (cytosol)
   Genes: ADHFE1 or ADH6 or ADH1A or ADH7 or ADH1B or ADH5 or ADH4 or ADH1C
   KEGG R03082; MetaNetX MNXR101009

19. MAR08504, EC 1.2.1.3
   D-lactaldehyde + H2O + NAD+ => D-lactate + 2 H+ + NADH  (cytosol)
   Genes: ALDH3A2 or ALDH2 or ALDH1B1 or ALDH9A1 or ALDH7A1
   KEGG R01735; MetaNetX MNXR101019 Closed in the default model.

20. MAR08509, EC 1.1.1.21, 1.1.1.2
   D-lactaldehyde + H+ + NADPH => NADP+ + propane-1,2-diol  (cytosol)
   Genes: AKR7A2 or AKR1B1 or AKR1A1
   MetaNetX MNXR103108

21. MAR08507
   NAD+ + propane-1,2-diol => D-lactaldehyde + H+ + NADH  (cytosol)
   Genes: ADHFE1 or ADH6 or PTGR3 or ADH1A or ADH7 or ADH1B or ADH5 or ADH4 or ADH1C
   MetaNetX MNXR95713 Closed in the default model.

22. MAR08508
   NAD+ + propane-1,2-diol => H+ + lactaldehyde + NADH  (cytosol)
   Genes: ADHFE1 or ADH6 or PTGR3 or ADH1A or ADH7 or ADH1B or ADH5 or ADH4 or ADH1C
   MetaNetX MNXR95714 Closed in the default model.

23. MAR03855, EC 1.1.1.21
   H+ + lactaldehyde + NADPH => NADP+ + propane-1,2-diol  (cytosol)
   Genes: AKR1B1 or AKR1B10
   KEGG R02577; MetaNetX MNXR107414 Closed in the default model.

24. MAR08503, EC 1.2.1.4, 1.2.1.5
   H2O + lactaldehyde + NAD+ => 2 H+ + L-lactate + NADH  (cytosol)
   Genes: ALDH3B1 or ALDH3A2 or ALDH3A1 or ALDH3B2 or ALDH9A1 or ALDH7A1 or ALDH1A3
   MetaNetX MNXR101018 Closed in the default model.

25. MAR08514, EC 1.1.2.4
   2 ferricytochrome C [mitochondria] + L-lactate [cytosol] => 2 ferrocytochrome C [mitochondria] + 2 H+ [cytosol] + pyruvate [cytosol]
   Genes: LDHD or CYB5D1
   KEGG R00196 Closed in the default model.

26. MAR03854, EC 1.1.1.21
   H+ + methylglyoxal + NADH => lactaldehyde + NAD+  (cytosol)
   Genes: AKR1B1 or AKR1B10
   KEGG R02531; MetaNetX MNXR95715 Closed in the default model.

27. MAR08497, EC 1.1.1.21, 1.1.1.2
   H+ + methylglyoxal + NADPH => hydroxyacetone + NADP+  (cytosol)
   Genes: AKR7A2 or AKR1B1 or AKR1A1
   Rhea 27988, 27986; KEGG R02528; MetaNetX MNXR95788

28. MAR08500, EC 1.1.1.21, 1.1.1.2
   H+ + hydroxyacetone + NADPH => NADP+ + propane-1,2-diol  (cytosol)
   Genes: AKR7A2 or AKR1B1 or AKR1A1
   MetaNetX MNXR95789

29. MAR08501, EC 1.1.1.79, 1.1.1.81
   H+ + methylglyoxal + NADPH => D-lactaldehyde + NADP+  (cytosol)
   Genes: GRHPR
   MetaNetX MNXR101007

30. MAR08506, EC 1.2.1.3
   H2O + lactaldehyde + NAD+ => 2 H+ + L-lactate + NADH  (mitochondria)
   Genes: ALDH3A2 or ALDH2 or ALDH1B1 or ALDH9A1 or ALDH7A1
   MetaNetX MNXR101018 Closed in the default model.

31. MAR08511, EC 3.1.2.6
   (R)-S-lactoylglutathione + H2O => D-lactate + GSH + H+  (mitochondria)
   Genes: HAGH or HAGHL
   KEGG R01736; MetaNetX MNXR100353

32. MAR08516
   DHAP => methylglyoxal + Pi  (cytosol)
   Genes: AUH
   Rhea 17938, 17937; KEGG R01016; MetaNetX MNXR101551

33. MAR08517, EC 4.2.3.3
   GAP => methylglyoxal + Pi  (cytosol)
   KEGG R01016; MetaNetX MNXR101551, MNXR101552 Closed in the default model.

Genes: ALDH3B1, ALDH3A1, ALDH3B2, ALDH1A3, GLO1, GLOD4, AKR1B1, AKR1B10, HAGH, HAGHL, LDHD, CYB5D1, ME2, ME3, RWDD2A, ME1, ACOT12, PCK1, PCK2, PC, PKM, PKLR, AKR7A2, AKR1A1, CYP2E1, GRHPR, ADHFE1, ADH6, ADH1A, ADH7, ADH1B, ADH5, ADH4, ADH1C, ALDH3A2, ALDH9A1, ALDH7A1, ALDH2, ALDH1B1, PTGR3, AUH, LDHB, LDHA, UEVLD, LDHC, LDHAL6A, LDHAL6B